One subsystem of AGORA2 Escherichia coli O104 H4 str Ec11 9941, a genome-scale metabolic model of Escherichia coli O104 H4 str Ec11 9941, version 2.01: 12 reactions and 17 genes.

reaction | equation | compartment | EC | gene rule | PMID
Alanine Racemase | L-alanine <=> D-alanine | cytosol | 5.1.1.1 | 1240759.3.2498.peg or 1240759.3.4432.peg | -
D-alanine--D-alanine ligase (EC 6.3.2.4) | 2 D-alanine + ATP => ADP + D-Alanyl-D-alanine + H+ + phosphate | cytosol | 6.3.2.4 | - | -
D-Amino acid dehydrogenase | D-alanine + FAD + H2O => FADH2 + Ammonium + Pyruvate | cytosol | 1.4.99.1 | WP_001266908.1 or AK817_RS22220 | -
N-Acetyl-L-Aspartate Amidohydrolase | N-acetyl-L-aspartate(2-) + H2O => Acetate + L-aspartate | cytosol | 3.5.1.15 | AK817_RS25945 | -
Argininosuccinate Synthase | L-aspartate + ATP + L-citrulline => AMP + N(omega)-(L-Arginino)succinate + H+ + Diphosphate | cytosol | 6.3.4.5 | 1240759.3.1540_23.peg | -
Argininosuccinate Lyase | N(omega)-(L-Arginino)succinate <=> L-arginine + Fumarate | cytosol | 4.3.2.1 | 1240759.3.2402_26.peg or 1240759.3.4389_25.peg | -
Asparagine Synthase (Glutamine-Hydrolysing) | L-aspartate + ATP + L-glutamine + H2O => AMP + L-asparagine + L-glutamate + H+ + Diphosphate | cytosol | 6.3.5.4 | 1240759.3.3678_11.peg | -
L Aspartate ammonia ligase ADP forming | L-aspartate + ATP + Ammonium <=> ADP + L-asparagine + H+ + phosphate | cytosol | - | AK817_RS06755 | -
L-Asparagine Amidohydrolase / Cyanoamino Acid Metabolism / Nitrogen Metabolism Ec:3.5.1.1 Ec:3.5.1.38 | L-asparagine + H2O => L-aspartate + Ammonium | cytosol | 3.5.1.38 | 1240759.3.1216_15.peg or 1240759.3.5161_16.peg | -
asparagine synthetase | L-aspartate + ATP + Ammonium => AMP + L-asparagine + H+ + Diphosphate | cytosol | 6.3.1.1 | 1240759.3.2185.peg | -
L-aspartase | L-aspartate => Fumarate + Ammonium | cytosol | 4.3.1.1 | WP_000069437.1 or AK817_RS13275 | -
Aspartate Transaminase | 2-Oxoglutarate + L-aspartate <=> L-glutamate + Oxaloacetate | cytosol | 2.6.1.1 | 1240759.3.2928.peg or 1240759.3.3999.peg | -

Genes: 1240759.3.2498.peg, 1240759.3.4432.peg, 1240759.3.2402_26.peg, 1240759.3.4389_25.peg, 1240759.3.1540_23.peg, 1240759.3.3678_11.peg, 1240759.3.2185.peg, AK817_RS06755, WP_000069437.1, AK817_RS13275, 1240759.3.2928.peg, 1240759.3.3999.peg, WP_001266908.1, AK817_RS22220, AK817_RS25945, 1240759.3.1216_15.peg, 1240759.3.5161_16.peg

Subsystem: Alanine and aspartate metabolism